A KEGG organism pathway
Organism: Mesoplasma chauliocola (Prokaryotes > Bacteria > Mycoplasmatota > Mesoplasma)
Projected from a reference pathway through KEGG orthologs, so not all of it need apply to this organism.
Only part of this genome's gene assignments is listed here.

## Reaction sequence 1
Step 1: alpha-D-Glucose => alpha-D-Glucose 6-phosphate. ATP + alpha-D-Glucose <=> ADP + alpha-D-Glucose 6-phosphate (R01786, EC 2.7.1.2). Catalysed by glucokinase: CK556_01890.
Step 2: alpha-D-Glucose 6-phosphate <=> D-Fructose 6-phosphate (R13199, EC 5.3.1.9). Catalysed by glucose-6-phosphate isomerase: CK556_01405.
Step 3: D-Fructose 6-phosphate => D-Fructose 1,6-bisphosphate. ATP + D-Fructose 6-phosphate <=> ADP + D-Fructose 1,6-bisphosphate (R00756, EC 2.7.1.11). Catalysed by 6-phosphofructokinase 1: pfkA (CK556_00980).
Step 4: D-Fructose 1,6-bisphosphate <=> Glycerone phosphate + D-Glyceraldehyde 3-phosphate (R01068, EC 4.1.2.13). Catalysed by fructose-bisphosphate aldolase, class II: fba (CK556_03595).
Step 5: Glycerone phosphate <=> D-Glyceraldehyde 3-phosphate. D-Glyceraldehyde 3-phosphate <=> Glycerone phosphate (R01015, EC 5.3.1.1). Catalysed by triosephosphate isomerase (TIM): CK556_02825.
Step 6: D-Glyceraldehyde 3-phosphate <=> 3-Phospho-D-glyceroyl phosphate. D-Glyceraldehyde 3-phosphate + Orthophosphate + NAD+ <=> 3-Phospho-D-glyceroyl phosphate + NADH + H+ (R01061, EC 1.2.1.12). Catalysed by glyceraldehyde 3-phosphate dehydrogenase (phosphorylating): gap (CK556_03240).
Step 7: 3-Phospho-D-glyceroyl phosphate <=> 3-Phospho-D-glycerate. ATP + 3-Phospho-D-glycerate <=> ADP + 3-Phospho-D-glyceroyl phosphate (R01512, EC 2.7.2.3). Catalysed by phosphoglycerate kinase: pgk (CK556_03235).
Step 8: 3-Phospho-D-glycerate <=> 2-Phospho-D-glycerate. 2-Phospho-D-glycerate <=> 3-Phospho-D-glycerate (R01518, EC 5.4.2.12). Catalysed by 2,3-bisphosphoglycerate-independent phosphoglycerate mutase: CK556_02815.
Step 9: 2-Phospho-D-glycerate <=> Phosphoenolpyruvate. 2-Phospho-D-glycerate <=> Phosphoenolpyruvate + H2O (R00658, EC 4.2.1.11). Catalysed by enolase 1/2/3: CK556_02675.
Step 10: Phosphoenolpyruvate => Pyruvate. ATP + Pyruvate <=> ADP + Phosphoenolpyruvate (R00200, EC 2.7.1.40). Catalysed by pyruvate kinase: pyk (CK556_00985).

## Reaction sequence 2
Step 1: Acetyl-CoA <=> Acetyl phosphate. Acetyl-CoA + Orthophosphate <=> CoA + Acetyl phosphate (R00230, EC 2.3.1.8). Catalysed by phosphate acetyltransferase: pta (CK556_00295).
Step 2: Acetyl phosphate <=> Acetate. ATP + Acetate <=> ADP + Acetyl phosphate (R00315, EC 2.7.2.1). Catalysed by acetate kinase: CK556_00300.

## Reaction sequence 3 (genes listed for only part of it)
Step 1: CO2 + D-Ribulose 1,5-bisphosphate => 3-Phospho-D-glycerate. Reaction R00024.
Step 2: 3-Phospho-D-glycerate <=> 3-Phospho-D-glyceroyl phosphate. Reaction R01512 (pgk), as in step 7 of reaction sequence 1.
Step 3: 3-Phospho-D-glyceroyl phosphate <=> D-Glyceraldehyde 3-phosphate. Reaction R01061 (gap), as in step 6 of reaction sequence 1.
Step 4: D-Glyceraldehyde 3-phosphate <=> Glycerone phosphate. Reaction R01015 (CK556_02825), as in step 5 of reaction sequence 1.
Step 5: D-Glyceraldehyde 3-phosphate + Glycerone phosphate <=> D-Fructose 1,6-bisphosphate. Reaction R01068 (fba), as in step 4 of reaction sequence 1.
Step 6: D-Fructose 1,6-bisphosphate => D-Fructose 6-phosphate. Reaction R00762.
Step 7: D-Fructose 6-phosphate + D-Glyceraldehyde 3-phosphate <=> D-Erythrose 4-phosphate + D-Xylulose 5-phosphate (R01067, EC 2.2.1.1). Catalysed by transketolase: tkt (CK556_01920).
Step 8: D-Erythrose 4-phosphate + Glycerone phosphate => Sedoheptulose 1,7-bisphosphate. Sedoheptulose 1,7-bisphosphate <=> Glycerone phosphate + D-Erythrose 4-phosphate (R01829, EC 4.1.2.13). Catalysed by fructose-bisphosphate aldolase, class II: fba.
Step 9: From the product of step 7: D-Erythrose 4-phosphate + D-Fructose 6-phosphate <=> Sedoheptulose 7-phosphate + D-Glyceraldehyde 3-phosphate. Reaction R08575.
Step 10: From the product of step 8: Sedoheptulose 1,7-bisphosphate => Sedoheptulose 7-phosphate. Reaction R01845.
Step 11: Sedoheptulose 7-phosphate + D-Glyceraldehyde 3-phosphate <=> D-Ribose 5-phosphate + D-Xylulose 5-phosphate (R01641, EC 2.2.1.1). Catalysed by transketolase: tkt.
Step 12: D-Ribose 5-phosphate <=> D-Ribulose 5-phosphate (R01056, EC 5.3.1.6). Catalysed by ribose 5-phosphate isomerase B: CK556_00600.
Step 13: From the product of step 11: D-Xylulose 5-phosphate <=> D-Ribulose 5-phosphate. D-Ribulose 5-phosphate <=> D-Xylulose 5-phosphate (R01529, EC 5.1.3.1). Catalysed by ribulose-phosphate 3-epimerase: rpe (CK556_01235).
Step 14: D-Ribulose 5-phosphate => D-Ribulose 1,5-bisphosphate. Reaction R01523.

## Further reactions
  Glycine => L-Serine. 5,10-Methylenetetrahydrofolate + Glycine + H2O <=> Tetrahydrofolate + L-Serine (R00945, EC 2.1.2.1). Catalysed by glycine hydroxymethyltransferase: glyA (CK556_00605).
  Glycine => Ammonia. Glycine + Tetrahydrofolate + NAD+ <=> 5,10-Methylenetetrahydrofolate + Ammonia + CO2 + NADH + H+ (R01221, EC 1.4.1.27). Catalysed by dihydrolipoyl dehydrogenase: lpdA (CK556_00290).
  10-Formyltetrahydrofolate => 5,10-Methenyltetrahydrofolate. 5,10-Methenyltetrahydrofolate + H2O <=> 10-Formyltetrahydrofolate + H+ (R01655, EC 3.5.4.9). Catalysed by methylenetetrahydrofolate dehydrogenase (NADP+) / methenyltetrahydrofolate cyclohydrolase: CK556_00905.
  5,10-Methenyltetrahydrofolate => 5,10-Methylenetetrahydrofolate. 5,10-Methylenetetrahydrofolate + NADP+ <=> 5,10-Methenyltetrahydrofolate + NADPH (R01220, EC 1.5.1.5). Catalysed by methylenetetrahydrofolate dehydrogenase (NADP+) / methenyltetrahydrofolate cyclohydrolase: CK556_00905.
  Dihydrolipoylprotein => Lipoylprotein. Dihydrolipoylprotein + NAD+ <=> Lipoylprotein + NADH + H+ (R03815, EC 1.8.1.4). Catalysed by dihydrolipoyl dehydrogenase: lpdA.
  D-Ribose 5-phosphate <=> 5-Phospho-alpha-D-ribose 1-diphosphate. ATP + D-Ribose 5-phosphate <=> AMP + 5-Phospho-alpha-D-ribose 1-diphosphate (R01049, EC 2.7.6.1). Catalysed by ribose-phosphate pyrophosphokinase: CK556_00455.
  Pyruvate => Acetyl-CoA. Pyruvate + CoA + NAD+ <=> Acetyl-CoA + CO2 + NADH + H+ (R00209, EC 1.2.1.104). Catalysed by pyruvate dehydrogenase E1 component subunit alpha: pdhA (CK556_00275); pyruvate dehydrogenase E1 component subunit beta: CK556_00280; dihydrolipoyl dehydrogenase: lpdA; pyruvate dehydrogenase E2 component (dihydrolipoyllysine-residue acetyltransferase): CK556_00285.
  D-Glyceraldehyde 3-phosphate => 3-Phospho-D-glycerate. D-Glyceraldehyde 3-phosphate + NADP+ + H2O <=> 3-Phospho-D-glycerate + NADPH + H+ (R01058, EC 1.2.1.9). Catalysed by glyceraldehyde-3-phosphate dehydrogenase (NADP+): CK556_01420.
  2-Oxoglutarate => Succinyl-CoA. 2-Oxoglutarate + CoA + NAD+ <=> Succinyl-CoA + CO2 + NADH + H+ (R08549, EC 1.2.1.105). Catalysed by dihydrolipoyl dehydrogenase: lpdA.
  alpha-D-Glucose 6-phosphate <=> beta-D-Fructose 6-phosphate (R02740, EC 5.3.1.9). Catalysed by glucose-6-phosphate isomerase: CK556_01405.

This pathway is Carbon metabolism - Mesoplasma chauliocola.
KEGG pathway mchc01200
Class: Pathway map

Carbon metabolism is the most basic aspect of life. This map presents an overall view of central carbon metabolism, where the number of carbons is shown for each compound denoted by a circle, excluding a cofactor (CoA, CoM, THF, or THMPT) that is replaced by an asterisk. The map contains carbon utilization pathways of glycolysis (map00010), pentose phosphate pathway (map00030), and citrate cycle (map00020), and six known carbon fixation pathways (map00710 and map00720) as well as some pathways of methane metabolism (map00680). The six carbon fixation pathways are: (1) reductive pentose phosphate cycle (Calvin cycle) in plants and cyanobacteria that perform oxygenic photosynthesis, (2) reductive citrate cycle in photosynthetic green sulfur bacteria and some chemolithoautotrophs, (3) 3-hydroxypropionate bi-cycle in photosynthetic green nonsulfur bacteria, two variants of 4-hydroxybutyrate pathways in Crenarchaeota called (4) hydroxypropionate-hydroxybutyrate cycle and (5) dicarboxylate-hydroxybutyrate cycle, and (6) reductive acetyl-CoA pathway in methanogenic bacteria.

## Modules complete in this genome
  Glycolysis, core module involving three-carbon compounds (M00002)
  PRPP biosynthesis, ribose-5P => PRPP (M00005)
  Glycolysis (Embden-Meyerhof pathway), glucose => pyruvate (M00001)
  Phosphate acetyltransferase-acetate kinase pathway, acetyl-CoA => acetate (M00579)
  Pyruvate oxidation, pyruvate => acetyl-CoA (M00307)
